1302.83 (emmamglass/PATHGENN): Fatty acid elongation
Organism: Streptococcus gordonii
7 reactions and 1 gene.
The model file names no subsystems; reactions are grouped by the subsystem or pathway that their identifiers have in BiGG, VMH, KEGG or MetaCyc, so a group may be only a fragment of its pathway.
Gene identifiers with a prefix, such as dex:HWD60_13890, appear to be sequence matches in KEGG and can belong to other species.

1. Enoyl-Coa Hydratase (C8:0), EC 4.2.1.17, 4.2.1.74
   (S)-Hydroxyoctanoyl-CoA <-> (2E)-Octenoyl-CoA + H2O  (cytosol)
   Genes: dex:HWD60_13890

2. Enoyl-Coa Hydratase (C6:0), EC 4.2.1.-, 4.2.1.17, 4.2.1.74
   (S)-Hydroxyhexanoyl-CoA <-> (2E)-Hexenoyl-CoA + H2O  (cytosol)
   Genes: dex:HWD60_13890

3. Enoyl-Coa Hydratase (C14:0), EC 4.2.1.17, 4.2.1.74
   (S)-3-Hydroxytetradecanoyl-CoA <-> (2E)-Tetradecenoyl-CoA + H2O  (cytosol)
   Genes: dex:HWD60_13890

4. Enoyl-Coa Hydratase (C12:0), EC 4.2.1.17, 4.2.1.74
   (S)-3-Hydroxydodecanoyl-CoA <-> (2E)-Dodecenoyl-CoA + H2O  (cytosol)
   Genes: dex:HWD60_13890

5. Enoyl-Coa Hydratase (C10:0), EC 4.2.1.17, 4.2.1.74
   (S)-Hydroxydecanoyl-CoA <-> (2E)-Decenoyl-CoA + H2O  (cytosol)
   Genes: dex:HWD60_13890

6. (3S)-3-Hydroxyacyl-CoA hydro-lyase, EC 4.2.1.-, 4.2.1.134, 4.2.1.17
   (S)-3-Hydroxyacyl-CoA <-> trans-2-Enoyl-CoA + H2O  (cytosol)
   Genes: dex:HWD60_13890

7. Enoyl-Coa Hydratase (C16:0), EC 4.2.1.17, 4.2.1.74
   (S)-3-Hydroxyhexadecanoyl-CoA <-> (2E)-Hexadecenoyl-CoA + H2O  (cytosol)
   Genes: dex:HWD60_13890